De Novo Triacylglycerol Biosynthesis TG(10:0/a-13:0/17:0) (SMP0031927, PW032826)

Organism: Homo sapiens
Category: Metabolite Pathway / Metabolic

Summary:
A triglyceride (TG, triacylglycerol, TAG, or triacylglyceride) is an ester derived from glycerol and three fatty acids. Triglycerides are the main constituents of body fat in humans and other animals, as well as vegetable fat. They are also present in the blood to enable the bidirectional transference of adipose fat and blood glucose from the liver, and are a major component of human skin oils. (Wikipedia) De novo biosynthesis of triglycerides is also known as the phosphatidic acid pathway, and it is mainly associated with the liver and adipose tissue. All membrane-localized enzymes are coloured dark green in the image. First, dihydroxyacetone phosphate (or glycerone phosphate) from glycolysis is used by the cytosolic enzyme glycerol-3-phosphate dehydrogenase [NAD(+)] to synthesize sn-glycerol 3-phosphate. Second, the mitochondrial outer membrane enzyme glycerol-3-phosphate acyltransferase esterifies an acyl-group to the sn-1 position of sn-glycerol 3-phosphate to form 1-acyl-sn-glycerol 3-phosphate (lysophosphatidic acid or LPA). The next three steps are localized to the endoplasmic reticulum membrane. The enzyme 1-acyl-sn-glycerol-3-phosphate acyltransferase converts LPA into phosphatidic acid (1,2-diacyl-sn-glycerol 3-phosphate) by esterifying an acyl-group to the sn-2 position of the glycerol backbone. Next, magnesium-dependent phosphatidate phosphatase catalyzes the conversion of phosphatidic acid into diacylglycerol. Last, the enzyme diacylglycerol O-acyltransferase synthesizes triacylglycerol from diacylglycerol and a fatty acyl-CoA.

Proteins:
Glycerol-3-phosphate acyltransferase 1, mitochondrial (GPAM, Q9HCL2); Glycerol-3-phosphate dehydrogenase [NAD(+)], cytoplasmic (GPD1, P21695); 1-acyl-sn-glycerol-3-phosphate acyltransferase alpha (AGPAT1, Q99943); Diacylglycerol O-acyltransferase 1 (DGAT1, O75907); Phosphatidate phosphatase LPIN1 (LPIN1, Q14693)

Metabolites:
Anteisotridecanoyl-CoA; Coenzyme A; DG(10:0/a-13:0/0:0); Decanoyl-CoA; Dihydroxyacetone phosphate; Glycerol 3-phosphate; Heptadecanoyl-CoA; Hydrogen Ion; LPA(10:0/0:0); NAD; NADH; PA(10:0/a-13:0); Phosphate; TG(10:0/a-13:0/17:0); Water

Reactions and transport:
1. NADH + Dihydroxyacetone phosphate + Hydrogen Ion => NAD + Glycerol 3-phosphate; catalysed by Glycerol-3-phosphate dehydrogenase [NAD(+)], cytoplasmic (GPD1)
2. Decanoyl-CoA + Glycerol 3-phosphate => Coenzyme A + LPA(10:0/0:0); catalysed by Glycerol-3-phosphate acyltransferase 1, mitochondrial (GPAM)
3. Anteisotridecanoyl-CoA + LPA(10:0/0:0) => Coenzyme A + PA(10:0/a-13:0); catalysed by 1-acyl-sn-glycerol-3-phosphate acyltransferase alpha (AGPAT1)
4. PA(10:0/a-13:0) + Water => DG(10:0/a-13:0/0:0) + Phosphate; catalysed by Phosphatidate phosphatase LPIN1 (LPIN1)
5. Heptadecanoyl-CoA + DG(10:0/a-13:0/0:0) => Coenzyme A + TG(10:0/a-13:0/17:0); catalysed by Diacylglycerol O-acyltransferase 1 (DGAT1)

Linked pathways:
Glycolysis via Dihydroxyacetone phosphate

References:
PMID 18238778, PMID 21873652, PMID 16214399, PMID 8944226, PMID 24549054, PMID 7772607, PMID 14702039, PMID 17974005